Pathway: Pyrimidine metabolism - Anaplasma phagocytophilum JM
KEGG pathway apha00240
Organism: Anaplasma phagocytophilum JM (Prokaryotes > Bacteria > Alphaproteobacteria > Anaplasma)
Derived from the reference map by orthology, which does not show that the pathway is active here.
Class: Metabolism > Nucleotide metabolism

## Pyrimidine deoxyribonucleotide biosynthesis, UDP => dTTP (module M00938, complete in this genome)
1. UDP => dUDP. dUDP + Thioredoxin disulfide + H2O <=> Thioredoxin + UDP (R02018, EC 1.17.4.1). Catalysed by ribonucleoside-diphosphate reductase alpha chain: WSQ_01580; ribonucleoside-diphosphate reductase beta chain: WSQ_02695.
2. dUDP <=> dUTP. ATP + dUDP <=> ADP + dUTP (R02331, EC 2.7.4.6). Catalysed by nucleoside-diphosphate kinase: ndk (WSQ_05680).
3. dUTP => dUMP. dUTP + H2O <=> dUMP + Diphosphate (R02100, EC 3.6.1.23). Catalysed by dUTP diphosphatase: WSQ_01835.
4. dUMP => dTMP. 5,10-Methylenetetrahydrofolate + dUMP + NADPH + H+ <=> Tetrahydrofolate + dTMP + NADP+ (R06613, EC 2.1.1.148). Catalysed by thymidylate synthase (FAD): WSQ_00795.
5. dTMP => dTDP. ATP + dTMP <=> ADP + dTDP (R02094, EC 2.7.4.9). Catalysed by dTMP kinase: WSQ_00455.
6. dTDP <=> dTTP. ATP + dTDP <=> ADP + dTTP (R02093, EC 2.7.4.6). Catalysed by nucleoside-diphosphate kinase: ndk.

## Pyrimidine ribonucleotide biosynthesis, UMP => UDP/UTP,CDP/CTP (module M00052, complete in this genome)
1. UMP <=> UDP. ATP + UMP <=> ADP + UDP (R00158, EC 2.7.4.22). Catalysed by uridylate kinase: pyrH (WSQ_00560).
2. UDP <=> UTP. ATP + UDP <=> ADP + UTP (R00156, EC 2.7.4.6). Catalysed by nucleoside-diphosphate kinase: ndk.
3. UTP => CTP. ATP + UTP + Ammonia <=> ADP + Orthophosphate + CTP (R00571, EC 6.3.4.2). Catalysed by CTP synthase: pyrG (WSQ_00175). Alternatively: ATP + UTP + L-Glutamine + H2O <=> ADP + Orthophosphate + CTP + L-Glutamate (R00573, EC 6.3.4.2). Catalysed by CTP synthase: pyrG.
4. CTP <=> CDP. ATP + CDP <=> ADP + CTP (R00570, EC 2.7.4.6). Catalysed by nucleoside-diphosphate kinase: ndk.

## Deoxyribonucleotide biosynthesis, ADP/GDP/CDP/UDP => dATP/dGTP/dCTP/dUTP (module M00053, complete in this genome)
1. ADP => dADP. dADP + Thioredoxin disulfide + H2O <=> Thioredoxin + ADP (R02017, EC 1.17.4.1). Catalysed by ribonucleoside-diphosphate reductase alpha chain: WSQ_01580; ribonucleoside-diphosphate reductase beta chain: WSQ_02695.
2. dADP => dATP. ATP + dADP <=> ADP + dATP (R01137, EC 2.7.4.6). Catalysed by nucleoside-diphosphate kinase: ndk.
3. New starting compound: GDP => dGDP. dGDP + Thioredoxin disulfide + H2O <=> GDP + Thioredoxin (R02019, EC 1.17.4.1). Catalysed by ribonucleoside-diphosphate reductase alpha chain: WSQ_01580; ribonucleoside-diphosphate reductase beta chain: WSQ_02695.
4. dGDP => dGTP. ATP + dGDP <=> ADP + dGTP (R01857, EC 2.7.4.6). Catalysed by nucleoside-diphosphate kinase: ndk.
5. New starting compound: CDP => dCDP. dCDP + Thioredoxin disulfide + H2O <=> Thioredoxin + CDP (R02024, EC 1.17.4.1). Catalysed by ribonucleoside-diphosphate reductase alpha chain: WSQ_01580; ribonucleoside-diphosphate reductase beta chain: WSQ_02695.
6. dCDP <=> dCTP. ATP + dCDP <=> ADP + dCTP (R02326, EC 2.7.4.6). Catalysed by nucleoside-diphosphate kinase: ndk.
7. New starting compound: UDP => dUDP. Reaction R02018 (WSQ_01580, WSQ_02695), as in step 1 of module M00938.
8. dUDP <=> dUTP. Reaction R02331 (ndk), as in step 2 of module M00938.

## De novo pyrimidine biosynthesis, glutamine (+ PRPP) => UMP (module M00051, partly present)
1. L-Glutamine => Carbamoyl phosphate. 2 ATP + L-Glutamine + HCO3- + H2O <=> 2 ADP + Orthophosphate + L-Glutamate + Carbamoyl phosphate (R00575, EC 6.3.5.5). Catalysed by carbamoyl-phosphate synthase large subunit: WSQ_01190; carbamoyl-phosphate synthase small subunit: WSQ_01850.
2. Carbamoyl phosphate => N-Carbamoyl-L-aspartate. Carbamoyl phosphate + L-Aspartate <=> Orthophosphate + N-Carbamoyl-L-aspartate (R01397, EC 2.1.3.2). Catalysed by aspartate carbamoyltransferase catalytic subunit: WSQ_02450.
3. N-Carbamoyl-L-aspartate <=> (S)-Dihydroorotate. (S)-Dihydroorotate + H2O <=> N-Carbamoyl-L-aspartate (R01993, EC 3.5.2.3). Catalysed by dihydroorotase: WSQ_01170.
4. (S)-Dihydroorotate <=> Orotate. (S)-Dihydroorotate + Quinone <=> Orotate + Hydroquinone (R01868, EC 1.3.5.2). Catalysed by dihydroorotate dehydrogenase: WSQ_04675.
5. Orotate + 5-Phospho-alpha-D-ribose 1-diphosphate <=> Orotidine 5'-phosphate. Orotidine 5'-phosphate + Diphosphate <=> Orotate + 5-Phospho-alpha-D-ribose 1-diphosphate (R01870, EC 2.4.2.10). Catalysed by orotate phosphoribosyltransferase: WSQ_05470.
6. Orotidine 5'-phosphate => UMP. Orotidine 5'-phosphate <=> UMP + CO2 (R00965, EC 4.1.1.23). Catalysed by orotidine-5'-phosphate decarboxylase: WSQ_02540.

## Further reactions
- UMP => Uridine. UMP + H2O <=> Uridine + Orthophosphate (R00963, EC 3.1.3.5). Catalysed by 5'/3'-nucleotidase: WSQ_02525.
- dUMP => dUDP. ATP + dUMP <=> ADP + dUDP (R02098, EC 2.7.4.9). Catalysed by dTMP kinase: WSQ_00455.
- dUMP => Deoxyuridine. dUMP + H2O <=> Deoxyuridine + Orthophosphate (R02102, EC 3.1.3.5). Catalysed by 5'/3'-nucleotidase: WSQ_02525.
- dTMP => Thymidine. dTMP + H2O <=> Thymidine + Orthophosphate (R01569, EC 3.1.3.5). Catalysed by 5'/3'-nucleotidase: WSQ_02525.
- dTTP => dTMP. dTTP + H2O <=> dTMP + Diphosphate (R11323, EC 3.6.1.-). Catalysed by nucleoside triphosphate pyrophosphatase: WSQ_01925.
- UTP => UMP. UTP + H2O <=> UMP + Diphosphate (R00662, EC 3.6.1.-). Catalysed by nucleoside triphosphate pyrophosphatase: WSQ_01925.
- CTP => CMP. CTP + H2O <=> CMP + Diphosphate (R00515, EC 3.6.1.-). Catalysed by nucleoside triphosphate pyrophosphatase: WSQ_01925.
- CMP => Cytidine. CMP + H2O <=> Cytidine + Orthophosphate (R00511, EC 3.1.3.5). Catalysed by 5'/3'-nucleotidase: WSQ_02525.
- CMP <=> CDP. ATP + CMP <=> ADP + CDP (R00512, EC 2.7.4.25). Catalysed by CMP/dCMP kinase: WSQ_01295.
- dCMP => Deoxycytidine. dCMP + H2O <=> Deoxycytidine + Orthophosphate (R01664, EC 3.1.3.5). Catalysed by 5'/3'-nucleotidase: WSQ_02525.
- dCMP <=> dCDP. ATP + dCMP <=> ADP + dCDP (R01665, EC 2.7.4.25). Catalysed by CMP/dCMP kinase: WSQ_01295.
- 2'-Deoxy-5-hydroxymethylcytidine-5'-diphosphate => 2'-Deoxy-5-hydroxymethylcytidine-5'-triphosphate. 2'-Deoxy-5-hydroxymethylcytidine-5'-diphosphate + ATP <=> 2'-Deoxy-5-hydroxymethylcytidine-5'-triphosphate + ADP (R00139, EC 2.7.4.6). Catalysed by nucleoside-diphosphate kinase: ndk.
- dCTP => dUTP. dCTP + H2O <=> dUTP + Ammonia (R02325, EC 3.5.4.13). Catalysed by dCTP deaminase: WSQ_00635.
- 3'-UMP => Uridine. 3'-UMP + H2O <=> Uridine + Orthophosphate (R01877, EC 3.1.3.6). Catalysed by 5'/3'-nucleotidase: WSQ_02525.
- 3'-CMP => Cytidine. 3'-CMP + H2O <=> Cytidine + Orthophosphate (R02370, EC 3.1.3.6). Catalysed by 5'/3'-nucleotidase: WSQ_02525.

## Modules complete in this genome
- Pyrimidine ribonucleotide biosynthesis, UMP => UDP/UTP,CDP/CTP (M00052)
- Deoxyribonucleotide biosynthesis, ADP/GDP/CDP/UDP => dATP/dGTP/dCTP/dUTP (M00053)
- Pyrimidine deoxyribonucleotide biosynthesis, UDP => dTTP (M00938)
